Butanoate metabolism in Intestinimonas butyriciproducens (metagenomic species pangenome msp_0364)
Subsystem of Gut microbiome atlas model msp_0364, a genome-scale metabolic model of Intestinimonas butyriciproducens (metagenomic species pangenome msp_0364). It holds 12 reactions.
The model file names no subsystems; reactions are grouped by the subsystem or pathway that their identifiers have in BiGG, VMH, KEGG or MetaCyc, so a group may be only a fragment of its pathway.

1. butyraldehyde:NAD+ oxidoreductase (CoA-acetylating), EC 1.2.1.10, 1.2.1.57
   NAD + CoA + Butanal → NADH + H+ + Butyryl-CoA  (cytosol)

2. Butanoyl-CoA:orthophosphate butanoyltransferase, EC 2.3.1.19
   Phosphate + H+ + Butyryl-CoA ⇌ CoA + Butanoylphosphate  (cytosol)

3. Butanoyl-CoA:acetate CoA-transferase, EC 2.8.3.8
   Acetate + Butyryl-CoA → Acetyl-CoA + Butyrate  (cytosol)

4. acetyl-CoA: 4-hydroxybutanoate CoA transferase, EC 2.8.3.-
   Acetyl-CoA + 4-Hydroxybutanoate ⇌ Acetate + 4-Hydroxybutyryl-CoA  (cytosol)

5. 4-hydroxybutyryl-CoA dehydratase, EC 4.2.1.120
   4-Hydroxybutyryl-CoA ⇌ H2O + 3-Butenoyl-CoA  (cytosol)

6. Vinylacetyl-CoA delta3-delta2-isomerase, EC 5.3.3.3
   3-Butenoyl-CoA ⇌ Crotonyl-CoA  (cytosol)

7. 4-Hydroxybutanoate:NAD+ oxidoreductase, EC 1.1.1.61
   NADH + H+ + 4-Oxobutanoate → NAD + 4-Hydroxybutanoate  (cytosol)

8. Acetoin:NAD+ oxidoreductase, EC 1.1.1.5, 1.1.1.4
   NADH + H+ + DTYL → NAD + ACTN  (cytosol)

9. (S,S)-Butane-2,3-diol:NAD+ oxidoreductase, EC 1.1.1.76
   NADH + H+ + ACTN → NAD + (S,S)-2,3-Butanediol  (cytosol)

10. rxn02527, EC 1.1.1.-
   NADH + H+ + Butanal → NAD + n-Butanol  (cytosol)

11. rxn02528, EC 1.1.1.-
   NADPH + H+ + Butanal ⇌ NADP + n-Butanol  (cytosol)

12. 3-Butyn-1-al:NAD+ oxidoreductase, EC 1.2.1.3
   H2O + NAD + 3-Butyn-1-al → NADH + 2 H+ + 3-Butynoate  (cytosol)